One subsystem of Path2Models BMID000000140617, a genome-scale metabolic model of Mycoplasma bovis (strain Hubei-1): 2 reactions and 1 gene.
The model assigns no subsystems; reactions are grouped by the KEGG pathway of their KEGG reaction, so a group may be only a fragment of its pathway. Arrows are two-way because the pipeline did not curate directions.

- H(+) + NADH(2-) + trans-3-Chloroallyl aldehyde ⇌ 3-chloroprop-2-en-1-ol + NAD(+) in the intracellular. trans-3-Chloro-2-propene-1-ol:NAD+ oxidoreductase (EC 1.1.1.1), encoded by MMB_0315.
- H(+) + NADH(2-) + cis-3-Chloroallyl aldehyde ⇌ cis-3-chloroprop-2-en-1-ol + NAD(+) in the intracellular. cis-3-chloro-2-propene-1-ol:NAD+ oxidoreductase (EC 1.1.1.1), encoded by MMB_0315.

Subsystem: Chloroalkane and chloroalkene degradation